Andres (Talon-Jost/SynCom): glucosinolate biosynthesis from tryptophan
Organism: an organism or community that the file does not name
7 reactions and 5 genes.

1. L-Cysteine hydrogen-sulfide-lyase (deaminating; pyruvate-forming) (rxn00566_c0), EC 4.4.1.13, 4.4.1.6, 4.4.1.8
   H2O + L-Cysteine => H+ + Pyruvate + NH3 + H2S  (cytosol)
   Genes: gnl_DSMZ_unitig_0_quiver_consensus_2224877_2225908 or gnl_DSMZ_unitig_0_quiver_consensus_4082513_4083709 or gnl_DSMZ_unitig_0_quiver_consensus_586561_585299

2. L-Cystine L-Cysteine-lyase (deaminating) (rxn01735_c0), EC 4.4.1.13, 4.4.1.6, 4.4.1.8
   H2O + L-Cystine <=> Pyruvate + NH3 + Thiocysteine  (cytosol)
   Genes: gnl_DSMZ_unitig_0_quiver_consensus_2224877_2225908 or gnl_DSMZ_unitig_0_quiver_consensus_4082513_4083709 or gnl_DSMZ_unitig_0_quiver_consensus_586561_585299

3. Cystathionine L-homocysteine-lyase (deaminating) (rxn00950_c0), EC 4.4.1.13, 4.4.1.6, 4.4.1.8
   H2O + Cystathionine => Pyruvate + NH3 + Homocysteine  (cytosol)
   Genes: gnl_DSMZ_unitig_0_quiver_consensus_2224730_2225908 or gnl_DSMZ_unitig_0_quiver_consensus_4082513_4083709 or gnl_DSMZ_unitig_0_quiver_consensus_586552_585299

4. Selenocystathionine L-homocysteine-lyase (deaminating) (rxn03379_c0), EC 4.4.1.13, 4.4.1.6, 4.4.1.8
   H2O + Selenocystathionine => Pyruvate + NH3 + Selenohomocysteine  (cytosol)
   Genes: gnl_DSMZ_unitig_0_quiver_consensus_2224730_2225908 or gnl_DSMZ_unitig_0_quiver_consensus_4082513_4083709 or gnl_DSMZ_unitig_0_quiver_consensus_586552_585299

5. S-Alkyl-L-cysteine alkylthiol-lyase (deaminating) (rxn06282_c0), EC 4.4.1.13, 4.4.1.6, 4.4.1.8
   H2O + H+ + S-Alkyl-L-cysteine => Pyruvate + NH3 + Alkyl thiol  (cytosol)
   Genes: gnl_DSMZ_unitig_0_quiver_consensus_2224730_2225908 or gnl_DSMZ_unitig_0_quiver_consensus_4082513_4083709 or gnl_DSMZ_unitig_0_quiver_consensus_586552_585299

6. RS-CH2-CH(NH3+)COO- thiol-lyase (deaminating) (rxn06404_c0), EC 4.4.1.13, 4.4.1.6, 4.4.1.8
   H2O + H+ + S-Aryl-L-cysteine => Pyruvate + NH3 + RSH  (cytosol)
   Genes: gnl_DSMZ_unitig_0_quiver_consensus_2224730_2225908 or gnl_DSMZ_unitig_0_quiver_consensus_4082513_4083709 or gnl_DSMZ_unitig_0_quiver_consensus_586552_585299

7. L-cystathionine L-homocysteine-lyase (deaminating; pyruvate-forming) (rxn15166_c0), EC 4.4.1.13, 4.4.1.6, 4.4.1.8
   H2O + (2R)-2-azaniumyl-4-{[(2R)-2-azaniumyl-2-carboxylatoethyl]sulfanyl}butanoate => Pyruvate + NH3 + Homocysteine  (cytosol)
   Genes: gnl_DSMZ_unitig_0_quiver_consensus_2224730_2225908 or gnl_DSMZ_unitig_0_quiver_consensus_4082513_4083709 or gnl_DSMZ_unitig_0_quiver_consensus_586552_585299